One subsystem of ecModel_batch (SysBioChalmers/EnzymeConstrained_humanModels), a genome-scale metabolic model of Homo sapiens: 470 reactions and 4 genes (part 1 of 2).

- ATP + CoA + oleate → pmet_HMR_0263 in the cytosol. (arm), encoded by ACSL4 or ACSL3 or ACSL1.
- 0.0095785 prot_O60488 [extracellular] + pmet_HMR_0263 [cytosol] → AMP [cytosol] + oleoyl-CoA [cytosol] + PPi [cytosol]. (No1), encoded by ACSL4.
- 0.0095785 prot_O95573 [extracellular] + pmet_HMR_0263 [cytosol] → AMP [cytosol] + oleoyl-CoA [cytosol] + PPi [cytosol]. (No2), encoded by ACSL3.
- 0.0095785 prot_P33121 [extracellular] + pmet_HMR_0263 [cytosol] → AMP [cytosol] + oleoyl-CoA [cytosol] + PPi [cytosol]. (No3), encoded by ACSL1.
- AMP + lauroyl-CoA + PPi → pmet_HMR_0188 in the cytosol. (arm), encoded by ACSL4 or ACSL3 or ACSL1.
- pmet_HMR_0188 [cytosol] + 0.00023148 prot_O60488 [extracellular] → ATP [cytosol] + CoA [cytosol] + lauric acid [cytosol]. (No1), encoded by ACSL4.
- ATP + CoA + lauric acid → pmet_HMR_0188_REV in the cytosol. (reversible) (arm), encoded by ACSL4 or ACSL3 or ACSL1.
- 0.0095785 prot_O60488 [extracellular] + pmet_HMR_0188_REV [cytosol] → AMP [cytosol] + lauroyl-CoA [cytosol] + PPi [cytosol]. (reversible) (No1), encoded by ACSL4.
- 0.0095785 prot_O95573 [extracellular] + pmet_HMR_0188_REV [cytosol] → AMP [cytosol] + lauroyl-CoA [cytosol] + PPi [cytosol]. (reversible) (No2), encoded by ACSL3.
- 0.0095785 prot_P33121 [extracellular] + pmet_HMR_0188_REV [cytosol] → AMP [cytosol] + lauroyl-CoA [cytosol] + PPi [cytosol]. (reversible) (No3), encoded by ACSL1.
- pmet_HMR_0188 [cytosol] + 0.00023148 prot_O95573 [extracellular] → ATP [cytosol] + CoA [cytosol] + lauric acid [cytosol]. (No2), encoded by ACSL3.
- pmet_HMR_0188 [cytosol] + 0.00023148 prot_P33121 [extracellular] → ATP [cytosol] + CoA [cytosol] + lauric acid [cytosol]. (No3), encoded by ACSL1.
- AMP + PPi + tridecanoyl-CoA → pmet_HMR_0192 in the cytosol. (arm), encoded by ACSL4 or ACSL3 or ACSL1.
- 0.00023148 prot_O60488 [extracellular] + pmet_HMR_0192 [cytosol] → ATP [cytosol] + CoA [cytosol] + tridecylic acid [cytosol]. (No1), encoded by ACSL4.
- ATP + CoA + tridecylic acid → pmet_HMR_0192_REV in the cytosol. (reversible) (arm), encoded by ACSL4 or ACSL3 or ACSL1.
- 0.0095785 prot_O60488 [extracellular] + pmet_HMR_0192_REV [cytosol] → AMP [cytosol] + PPi [cytosol] + tridecanoyl-CoA [cytosol]. (reversible) (No1), encoded by ACSL4.
- 0.0095785 prot_O95573 [extracellular] + pmet_HMR_0192_REV [cytosol] → AMP [cytosol] + PPi [cytosol] + tridecanoyl-CoA [cytosol]. (reversible) (No2), encoded by ACSL3.
- 0.0095785 prot_P33121 [extracellular] + pmet_HMR_0192_REV [cytosol] → AMP [cytosol] + PPi [cytosol] + tridecanoyl-CoA [cytosol]. (reversible) (No3), encoded by ACSL1.
- 0.00023148 prot_O95573 [extracellular] + pmet_HMR_0192 [cytosol] → ATP [cytosol] + CoA [cytosol] + tridecylic acid [cytosol]. (No2), encoded by ACSL3.
- 0.00023148 prot_P33121 [extracellular] + pmet_HMR_0192 [cytosol] → ATP [cytosol] + CoA [cytosol] + tridecylic acid [cytosol]. (No3), encoded by ACSL1.
- AMP + myristoyl-CoA + PPi → pmet_HMR_0196 in the cytosol. (arm), encoded by ACSL4 or ACSL3 or ACSL1.
- 0.00023148 prot_O60488 [extracellular] + pmet_HMR_0196 [cytosol] → ATP [cytosol] + CoA [cytosol] + myristic acid [cytosol]. (No1), encoded by ACSL4.
- ATP + CoA + myristic acid → pmet_HMR_0196_REV in the cytosol. (reversible) (arm), encoded by ACSL4 or ACSL3 or ACSL1.
- 0.0095785 prot_O60488 [extracellular] + pmet_HMR_0196_REV [cytosol] → AMP [cytosol] + myristoyl-CoA [cytosol] + PPi [cytosol]. (reversible) (No1), encoded by ACSL4.
- 0.0095785 prot_O95573 [extracellular] + pmet_HMR_0196_REV [cytosol] → AMP [cytosol] + myristoyl-CoA [cytosol] + PPi [cytosol]. (reversible) (No2), encoded by ACSL3.
- 0.0095785 prot_P33121 [extracellular] + pmet_HMR_0196_REV [cytosol] → AMP [cytosol] + myristoyl-CoA [cytosol] + PPi [cytosol]. (reversible) (No3), encoded by ACSL1.
- 0.00023148 prot_O95573 [extracellular] + pmet_HMR_0196 [cytosol] → ATP [cytosol] + CoA [cytosol] + myristic acid [cytosol]. (No2), encoded by ACSL3.
- 0.00023148 prot_P33121 [extracellular] + pmet_HMR_0196 [cytosol] → ATP [cytosol] + CoA [cytosol] + myristic acid [cytosol]. (No3), encoded by ACSL1.
- (9E)-tetradecenoic acid + ATP + CoA → pmet_HMR_0200 in the cytosol. (arm), encoded by ACSL4 or ACSL3 or ACSL1.
- 0.0095785 prot_O60488 [extracellular] + pmet_HMR_0200 [cytosol] → (9E)-tetradecenoyl-CoA [cytosol] + AMP [cytosol] + PPi [cytosol]. (No1), encoded by ACSL4.
- (9E)-tetradecenoyl-CoA + AMP + PPi → pmet_HMR_0200_REV in the cytosol. (reversible) (arm), encoded by ACSL4 or ACSL3 or ACSL1.
- 0.00023148 prot_O60488 [extracellular] + pmet_HMR_0200_REV [cytosol] → (9E)-tetradecenoic acid [cytosol] + ATP [cytosol] + CoA [cytosol]. (reversible) (No1), encoded by ACSL4.
- 0.00023148 prot_O95573 [extracellular] + pmet_HMR_0200_REV [cytosol] → (9E)-tetradecenoic acid [cytosol] + ATP [cytosol] + CoA [cytosol]. (reversible) (No2), encoded by ACSL3.
- 0.00023148 prot_P33121 [extracellular] + pmet_HMR_0200_REV [cytosol] → (9E)-tetradecenoic acid [cytosol] + ATP [cytosol] + CoA [cytosol]. (reversible) (No3), encoded by ACSL1.
- 0.0095785 prot_O95573 [extracellular] + pmet_HMR_0200 [cytosol] → (9E)-tetradecenoyl-CoA [cytosol] + AMP [cytosol] + PPi [cytosol]. (No2), encoded by ACSL3.
- 0.0095785 prot_P33121 [extracellular] + pmet_HMR_0200 [cytosol] → (9E)-tetradecenoyl-CoA [cytosol] + AMP [cytosol] + PPi [cytosol]. (No3), encoded by ACSL1.
- (7Z)-tetradecenoic acid + ATP + CoA → pmet_HMR_0204 in the cytosol. (arm), encoded by ACSL4 or ACSL3 or ACSL1.
- 0.0095785 prot_O60488 [extracellular] + pmet_HMR_0204 [cytosol] → (7Z)-tetradecenoyl-CoA [cytosol] + AMP [cytosol] + PPi [cytosol]. (No1), encoded by ACSL4.
- (7Z)-tetradecenoyl-CoA + AMP + PPi → pmet_HMR_0204_REV in the cytosol. (reversible) (arm), encoded by ACSL4 or ACSL3 or ACSL1.
- 0.00023148 prot_O60488 [extracellular] + pmet_HMR_0204_REV [cytosol] → (7Z)-tetradecenoic acid [cytosol] + ATP [cytosol] + CoA [cytosol]. (reversible) (No1), encoded by ACSL4.
- 0.00023148 prot_O95573 [extracellular] + pmet_HMR_0204_REV [cytosol] → (7Z)-tetradecenoic acid [cytosol] + ATP [cytosol] + CoA [cytosol]. (reversible) (No2), encoded by ACSL3.
- 0.00023148 prot_P33121 [extracellular] + pmet_HMR_0204_REV [cytosol] → (7Z)-tetradecenoic acid [cytosol] + ATP [cytosol] + CoA [cytosol]. (reversible) (No3), encoded by ACSL1.
- 0.0095785 prot_O95573 [extracellular] + pmet_HMR_0204 [cytosol] → (7Z)-tetradecenoyl-CoA [cytosol] + AMP [cytosol] + PPi [cytosol]. (No2), encoded by ACSL3.
- 0.0095785 prot_P33121 [extracellular] + pmet_HMR_0204 [cytosol] → (7Z)-tetradecenoyl-CoA [cytosol] + AMP [cytosol] + PPi [cytosol]. (No3), encoded by ACSL1.
- 5-tetradecenoyl-CoA + AMP + PPi → pmet_HMR_0209 in the cytosol. (arm), encoded by ACSL4 or ACSL3 or ACSL1.
- 0.00023148 prot_O60488 [extracellular] + pmet_HMR_0209 [cytosol] → ATP [cytosol] + CoA [cytosol] + physeteric acid [cytosol]. (No1), encoded by ACSL4.
- ATP + CoA + physeteric acid → pmet_HMR_0209_REV in the cytosol. (reversible) (arm), encoded by ACSL4 or ACSL3 or ACSL1.
- 0.0095785 prot_O60488 [extracellular] + pmet_HMR_0209_REV [cytosol] → 5-tetradecenoyl-CoA [cytosol] + AMP [cytosol] + PPi [cytosol]. (reversible) (No1), encoded by ACSL4.
- 0.0095785 prot_O95573 [extracellular] + pmet_HMR_0209_REV [cytosol] → 5-tetradecenoyl-CoA [cytosol] + AMP [cytosol] + PPi [cytosol]. (reversible) (No2), encoded by ACSL3.
- 0.0095785 prot_P33121 [extracellular] + pmet_HMR_0209_REV [cytosol] → 5-tetradecenoyl-CoA [cytosol] + AMP [cytosol] + PPi [cytosol]. (reversible) (No3), encoded by ACSL1.
- 0.00023148 prot_O95573 [extracellular] + pmet_HMR_0209 [cytosol] → ATP [cytosol] + CoA [cytosol] + physeteric acid [cytosol]. (No2), encoded by ACSL3.
- 0.00023148 prot_P33121 [extracellular] + pmet_HMR_0209 [cytosol] → ATP [cytosol] + CoA [cytosol] + physeteric acid [cytosol]. (No3), encoded by ACSL1.
- AMP + pentadecanoyl-CoA + PPi → pmet_HMR_0213 in the cytosol. (arm), encoded by ACSL4 or ACSL3 or ACSL1.
- 0.00023148 prot_O60488 [extracellular] + pmet_HMR_0213 [cytosol] → ATP [cytosol] + CoA [cytosol] + pentadecylic acid [cytosol]. (No1), encoded by ACSL4.
- ATP + CoA + pentadecylic acid → pmet_HMR_0213_REV in the cytosol. (reversible) (arm), encoded by ACSL4 or ACSL3 or ACSL1.
- 0.0095785 prot_O60488 [extracellular] + pmet_HMR_0213_REV [cytosol] → AMP [cytosol] + pentadecanoyl-CoA [cytosol] + PPi [cytosol]. (reversible) (No1), encoded by ACSL4.
- 0.0095785 prot_O95573 [extracellular] + pmet_HMR_0213_REV [cytosol] → AMP [cytosol] + pentadecanoyl-CoA [cytosol] + PPi [cytosol]. (reversible) (No2), encoded by ACSL3.
- 0.0095785 prot_P33121 [extracellular] + pmet_HMR_0213_REV [cytosol] → AMP [cytosol] + pentadecanoyl-CoA [cytosol] + PPi [cytosol]. (reversible) (No3), encoded by ACSL1.
- 0.00023148 prot_O95573 [extracellular] + pmet_HMR_0213 [cytosol] → ATP [cytosol] + CoA [cytosol] + pentadecylic acid [cytosol]. (No2), encoded by ACSL3.
- 0.00023148 prot_P33121 [extracellular] + pmet_HMR_0213 [cytosol] → ATP [cytosol] + CoA [cytosol] + pentadecylic acid [cytosol]. (No3), encoded by ACSL1.
- AMP + palmitoyl-CoA + PPi → pmet_HMR_0217 in the cytosol. (arm), encoded by ACSL4 or ACSL3 or ACSL1.
- 0.00023148 prot_O60488 [extracellular] + pmet_HMR_0217 [cytosol] → ATP [cytosol] + CoA [cytosol] + palmitate [cytosol]. (No1), encoded by ACSL4.
- ATP + CoA + palmitate → pmet_HMR_0217_REV in the cytosol. (reversible) (arm), encoded by ACSL4 or ACSL3 or ACSL1.
- 0.0095785 prot_O60488 [extracellular] + pmet_HMR_0217_REV [cytosol] → AMP [cytosol] + palmitoyl-CoA [cytosol] + PPi [cytosol]. (reversible) (No1), encoded by ACSL4.
- 0.0095785 prot_O95573 [extracellular] + pmet_HMR_0217_REV [cytosol] → AMP [cytosol] + palmitoyl-CoA [cytosol] + PPi [cytosol]. (reversible) (No2), encoded by ACSL3.
- 0.0095785 prot_P33121 [extracellular] + pmet_HMR_0217_REV [cytosol] → AMP [cytosol] + palmitoyl-CoA [cytosol] + PPi [cytosol]. (reversible) (No3), encoded by ACSL1.
- 0.00023148 prot_O95573 [extracellular] + pmet_HMR_0217 [cytosol] → ATP [cytosol] + CoA [cytosol] + palmitate [cytosol]. (No2), encoded by ACSL3.
- 0.00023148 prot_P33121 [extracellular] + pmet_HMR_0217 [cytosol] → ATP [cytosol] + CoA [cytosol] + palmitate [cytosol]. (No3), encoded by ACSL1.
- AMP + palmitoleoyl-CoA + PPi → pmet_HMR_0226 in the cytosol. (arm), encoded by ACSL4 or ACSL3 or ACSL1.
- 0.00023148 prot_O60488 [extracellular] + pmet_HMR_0226 [cytosol] → ATP [cytosol] + CoA [cytosol] + palmitolate [cytosol]. (No1), encoded by ACSL4.
- ATP + CoA + palmitolate → pmet_HMR_0226_REV in the cytosol. (reversible) (arm), encoded by ACSL4 or ACSL3 or ACSL1.
- 0.0095785 prot_O60488 [extracellular] + pmet_HMR_0226_REV [cytosol] → AMP [cytosol] + palmitoleoyl-CoA [cytosol] + PPi [cytosol]. (reversible) (No1), encoded by ACSL4.
- 0.0095785 prot_O95573 [extracellular] + pmet_HMR_0226_REV [cytosol] → AMP [cytosol] + palmitoleoyl-CoA [cytosol] + PPi [cytosol]. (reversible) (No2), encoded by ACSL3.
- 0.0095785 prot_P33121 [extracellular] + pmet_HMR_0226_REV [cytosol] → AMP [cytosol] + palmitoleoyl-CoA [cytosol] + PPi [cytosol]. (reversible) (No3), encoded by ACSL1.
- 0.00023148 prot_O95573 [extracellular] + pmet_HMR_0226 [cytosol] → ATP [cytosol] + CoA [cytosol] + palmitolate [cytosol]. (No2), encoded by ACSL3.
- 0.00023148 prot_P33121 [extracellular] + pmet_HMR_0226 [cytosol] → ATP [cytosol] + CoA [cytosol] + palmitolate [cytosol]. (No3), encoded by ACSL1.
- 7-hexadecenoyl-CoA + AMP + PPi → pmet_HMR_0233 in the cytosol. (arm), encoded by ACSL4 or ACSL3 or ACSL1.
- 0.00023148 prot_O60488 [extracellular] + pmet_HMR_0233 [cytosol] → 7-palmitoleic acid [cytosol] + ATP [cytosol] + CoA [cytosol]. (No1), encoded by ACSL4.
- 7-palmitoleic acid + ATP + CoA → pmet_HMR_0233_REV in the cytosol. (reversible) (arm), encoded by ACSL4 or ACSL3 or ACSL1.
- 0.0095785 prot_O60488 [extracellular] + pmet_HMR_0233_REV [cytosol] → 7-hexadecenoyl-CoA [cytosol] + AMP [cytosol] + PPi [cytosol]. (reversible) (No1), encoded by ACSL4.
- 0.0095785 prot_O95573 [extracellular] + pmet_HMR_0233_REV [cytosol] → 7-hexadecenoyl-CoA [cytosol] + AMP [cytosol] + PPi [cytosol]. (reversible) (No2), encoded by ACSL3.
- 0.0095785 prot_P33121 [extracellular] + pmet_HMR_0233_REV [cytosol] → 7-hexadecenoyl-CoA [cytosol] + AMP [cytosol] + PPi [cytosol]. (reversible) (No3), encoded by ACSL1.
- 0.00023148 prot_O95573 [extracellular] + pmet_HMR_0233 [cytosol] → 7-palmitoleic acid [cytosol] + ATP [cytosol] + CoA [cytosol]. (No2), encoded by ACSL3.
- 0.00023148 prot_P33121 [extracellular] + pmet_HMR_0233 [cytosol] → 7-palmitoleic acid [cytosol] + ATP [cytosol] + CoA [cytosol]. (No3), encoded by ACSL1.
- AMP + heptadecanoyl-CoA + PPi → pmet_HMR_0237 in the cytosol. (arm), encoded by ACSL4 or ACSL3 or ACSL1.
- 0.00023148 prot_O60488 [extracellular] + pmet_HMR_0237 [cytosol] → ATP [cytosol] + CoA [cytosol] + margaric acid [cytosol]. (No1), encoded by ACSL4.
- ATP + CoA + margaric acid → pmet_HMR_0237_REV in the cytosol. (reversible) (arm), encoded by ACSL4 or ACSL3 or ACSL1.
- 0.0095785 prot_O60488 [extracellular] + pmet_HMR_0237_REV [cytosol] → AMP [cytosol] + heptadecanoyl-CoA [cytosol] + PPi [cytosol]. (reversible) (No1), encoded by ACSL4.
- 0.0095785 prot_O95573 [extracellular] + pmet_HMR_0237_REV [cytosol] → AMP [cytosol] + heptadecanoyl-CoA [cytosol] + PPi [cytosol]. (reversible) (No2), encoded by ACSL3.
- 0.0095785 prot_P33121 [extracellular] + pmet_HMR_0237_REV [cytosol] → AMP [cytosol] + heptadecanoyl-CoA [cytosol] + PPi [cytosol]. (reversible) (No3), encoded by ACSL1.
- 0.00023148 prot_O95573 [extracellular] + pmet_HMR_0237 [cytosol] → ATP [cytosol] + CoA [cytosol] + margaric acid [cytosol]. (No2), encoded by ACSL3.
- 0.00023148 prot_P33121 [extracellular] + pmet_HMR_0237 [cytosol] → ATP [cytosol] + CoA [cytosol] + margaric acid [cytosol]. (No3), encoded by ACSL1.
- (10Z)-heptadecenoic acid + ATP + CoA → pmet_HMR_0241 in the cytosol. (arm), encoded by ACSL4 or ACSL3 or ACSL1.
- 0.0095785 prot_O60488 [extracellular] + pmet_HMR_0241 [cytosol] → (10Z)-heptadecenoyl-CoA [cytosol] + AMP [cytosol] + PPi [cytosol]. (No1), encoded by ACSL4.
- (10Z)-heptadecenoyl-CoA + AMP + PPi → pmet_HMR_0241_REV in the cytosol. (reversible) (arm), encoded by ACSL4 or ACSL3 or ACSL1.
- 0.00023148 prot_O60488 [extracellular] + pmet_HMR_0241_REV [cytosol] → (10Z)-heptadecenoic acid [cytosol] + ATP [cytosol] + CoA [cytosol]. (reversible) (No1), encoded by ACSL4.
- 0.00023148 prot_O95573 [extracellular] + pmet_HMR_0241_REV [cytosol] → (10Z)-heptadecenoic acid [cytosol] + ATP [cytosol] + CoA [cytosol]. (reversible) (No2), encoded by ACSL3.
- 0.00023148 prot_P33121 [extracellular] + pmet_HMR_0241_REV [cytosol] → (10Z)-heptadecenoic acid [cytosol] + ATP [cytosol] + CoA [cytosol]. (reversible) (No3), encoded by ACSL1.
- 0.0095785 prot_O95573 [extracellular] + pmet_HMR_0241 [cytosol] → (10Z)-heptadecenoyl-CoA [cytosol] + AMP [cytosol] + PPi [cytosol]. (No2), encoded by ACSL3.
- 0.0095785 prot_P33121 [extracellular] + pmet_HMR_0241 [cytosol] → (10Z)-heptadecenoyl-CoA [cytosol] + AMP [cytosol] + PPi [cytosol]. (No3), encoded by ACSL1.
- 9-heptadecenoyl-CoA + AMP + PPi → pmet_HMR_0245 in the cytosol. (arm), encoded by ACSL4 or ACSL3 or ACSL1.
- 0.00023148 prot_O60488 [extracellular] + pmet_HMR_0245 [cytosol] → 9-heptadecylenic acid [cytosol] + ATP [cytosol] + CoA [cytosol]. (No1), encoded by ACSL4.
- 9-heptadecylenic acid + ATP + CoA → pmet_HMR_0245_REV in the cytosol. (reversible) (arm), encoded by ACSL4 or ACSL3 or ACSL1.
- 0.0095785 prot_O60488 [extracellular] + pmet_HMR_0245_REV [cytosol] → 9-heptadecenoyl-CoA [cytosol] + AMP [cytosol] + PPi [cytosol]. (reversible) (No1), encoded by ACSL4.
- 0.0095785 prot_O95573 [extracellular] + pmet_HMR_0245_REV [cytosol] → 9-heptadecenoyl-CoA [cytosol] + AMP [cytosol] + PPi [cytosol]. (reversible) (No2), encoded by ACSL3.
- 0.0095785 prot_P33121 [extracellular] + pmet_HMR_0245_REV [cytosol] → 9-heptadecenoyl-CoA [cytosol] + AMP [cytosol] + PPi [cytosol]. (reversible) (No3), encoded by ACSL1.
- 0.00023148 prot_O95573 [extracellular] + pmet_HMR_0245 [cytosol] → 9-heptadecylenic acid [cytosol] + ATP [cytosol] + CoA [cytosol]. (No2), encoded by ACSL3.
- 0.00023148 prot_P33121 [extracellular] + pmet_HMR_0245 [cytosol] → 9-heptadecylenic acid [cytosol] + ATP [cytosol] + CoA [cytosol]. (No3), encoded by ACSL1.
- AMP + PPi + stearoyl-CoA → pmet_HMR_0249 in the cytosol. (arm), encoded by ACSL4 or ACOT2 or ACSL3 or ACSL1.
- 0.00023148 prot_O60488 [extracellular] + pmet_HMR_0249 [cytosol] → ATP [cytosol] + CoA [cytosol] + stearate [cytosol]. (No1), encoded by ACSL4.
- ATP + CoA + stearate → pmet_HMR_0249_REV in the cytosol. (reversible) (arm), encoded by ACSL4 or ACOT2 or ACSL3 or ACSL1.
- 0.0095785 prot_O60488 [extracellular] + pmet_HMR_0249_REV [cytosol] → AMP [cytosol] + PPi [cytosol] + stearoyl-CoA [cytosol]. (reversible) (No1), encoded by ACSL4.
- 8.4175e-07 prot_P49753 [extracellular] + pmet_HMR_0249_REV [cytosol] → AMP [cytosol] + PPi [cytosol] + stearoyl-CoA [cytosol]. (reversible) (No2), encoded by ACOT2.
- 0.0095785 prot_O95573 [extracellular] + pmet_HMR_0249_REV [cytosol] → AMP [cytosol] + PPi [cytosol] + stearoyl-CoA [cytosol]. (reversible) (No3), encoded by ACSL3.
- 0.0095785 prot_P33121 [extracellular] + pmet_HMR_0249_REV [cytosol] → AMP [cytosol] + PPi [cytosol] + stearoyl-CoA [cytosol]. (reversible) (No4), encoded by ACSL1.
- pmet_HMR_0249 [cytosol] + 0.01462 prot_P49753 [extracellular] → ATP [cytosol] + CoA [cytosol] + stearate [cytosol]. (No2), encoded by ACOT2.
- 0.00023148 prot_O95573 [extracellular] + pmet_HMR_0249 [cytosol] → ATP [cytosol] + CoA [cytosol] + stearate [cytosol]. (No3), encoded by ACSL3.
- 0.00023148 prot_P33121 [extracellular] + pmet_HMR_0249 [cytosol] → ATP [cytosol] + CoA [cytosol] + stearate [cytosol]. (No4), encoded by ACSL1.
- (13Z)-octadecenoic acid + ATP + CoA → pmet_HMR_0255 in the cytosol. (arm), encoded by ACSL4 or ACSL3 or ACSL1.
- 0.0095785 prot_O60488 [extracellular] + pmet_HMR_0255 [cytosol] → (13Z)-octadecenoyl-CoA [cytosol] + AMP [cytosol] + PPi [cytosol]. (No1), encoded by ACSL4.
- (13Z)-octadecenoyl-CoA + AMP + PPi → pmet_HMR_0271 in the cytosol. (arm), encoded by ACSL4 or ACSL3 or ACSL1.
- 0.00023148 prot_O60488 [extracellular] + pmet_HMR_0271 [cytosol] → (7Z)-octadecenoic acid [cytosol] + ATP [cytosol] + CoA [cytosol]. (No1), encoded by ACSL4.
- (7Z)-octadecenoic acid + ATP + CoA → pmet_HMR_0271_REV in the cytosol. (reversible) (arm), encoded by ACSL4 or ACSL3 or ACSL1.
- 0.0095785 prot_O60488 [extracellular] + pmet_HMR_0271_REV [cytosol] → (13Z)-octadecenoyl-CoA [cytosol] + AMP [cytosol] + PPi [cytosol]. (reversible) (No1), encoded by ACSL4.
- (13Z)-octadecenoyl-CoA + AMP + PPi → pmet_HMR_0255_REV in the cytosol. (reversible) (arm), encoded by ACSL4 or ACSL3 or ACSL1.
- 0.00023148 prot_O60488 [extracellular] + pmet_HMR_0255_REV [cytosol] → (13Z)-octadecenoic acid [cytosol] + ATP [cytosol] + CoA [cytosol]. (reversible) (No1), encoded by ACSL4.
- 0.00023148 prot_O95573 [extracellular] + pmet_HMR_0255_REV [cytosol] → (13Z)-octadecenoic acid [cytosol] + ATP [cytosol] + CoA [cytosol]. (reversible) (No2), encoded by ACSL3.
- 0.00023148 prot_P33121 [extracellular] + pmet_HMR_0255_REV [cytosol] → (13Z)-octadecenoic acid [cytosol] + ATP [cytosol] + CoA [cytosol]. (reversible) (No3), encoded by ACSL1.
- 0.0095785 prot_O95573 [extracellular] + pmet_HMR_0271_REV [cytosol] → (13Z)-octadecenoyl-CoA [cytosol] + AMP [cytosol] + PPi [cytosol]. (reversible) (No2), encoded by ACSL3.
- 0.0095785 prot_P33121 [extracellular] + pmet_HMR_0271_REV [cytosol] → (13Z)-octadecenoyl-CoA [cytosol] + AMP [cytosol] + PPi [cytosol]. (reversible) (No3), encoded by ACSL1.
- 0.00023148 prot_O95573 [extracellular] + pmet_HMR_0271 [cytosol] → (7Z)-octadecenoic acid [cytosol] + ATP [cytosol] + CoA [cytosol]. (No2), encoded by ACSL3.
- 0.00023148 prot_P33121 [extracellular] + pmet_HMR_0271 [cytosol] → (7Z)-octadecenoic acid [cytosol] + ATP [cytosol] + CoA [cytosol]. (No3), encoded by ACSL1.
- 0.0095785 prot_O95573 [extracellular] + pmet_HMR_0255 [cytosol] → (13Z)-octadecenoyl-CoA [cytosol] + AMP [cytosol] + PPi [cytosol]. (No2), encoded by ACSL3.
- 0.0095785 prot_P33121 [extracellular] + pmet_HMR_0255 [cytosol] → (13Z)-octadecenoyl-CoA [cytosol] + AMP [cytosol] + PPi [cytosol]. (No3), encoded by ACSL1.
- AMP + cis-vaccenoyl-CoA + PPi → pmet_HMR_0259 in the cytosol. (arm), encoded by ACSL4 or ACSL3 or ACSL1.
- 0.00023148 prot_O60488 [extracellular] + pmet_HMR_0259 [cytosol] → ATP [cytosol] + cis-vaccenic acid [cytosol] + CoA [cytosol]. (No1), encoded by ACSL4.
- ATP + cis-vaccenic acid + CoA → pmet_HMR_0259_REV in the cytosol. (reversible) (arm), encoded by ACSL4 or ACSL3 or ACSL1.
- 0.0095785 prot_O60488 [extracellular] + pmet_HMR_0259_REV [cytosol] → AMP [cytosol] + cis-vaccenoyl-CoA [cytosol] + PPi [cytosol]. (reversible) (No1), encoded by ACSL4.
- 0.0095785 prot_O95573 [extracellular] + pmet_HMR_0259_REV [cytosol] → AMP [cytosol] + cis-vaccenoyl-CoA [cytosol] + PPi [cytosol]. (reversible) (No2), encoded by ACSL3.
- 0.0095785 prot_P33121 [extracellular] + pmet_HMR_0259_REV [cytosol] → AMP [cytosol] + cis-vaccenoyl-CoA [cytosol] + PPi [cytosol]. (reversible) (No3), encoded by ACSL1.
- 0.00023148 prot_O95573 [extracellular] + pmet_HMR_0259 [cytosol] → ATP [cytosol] + cis-vaccenic acid [cytosol] + CoA [cytosol]. (No2), encoded by ACSL3.
- 0.00023148 prot_P33121 [extracellular] + pmet_HMR_0259 [cytosol] → ATP [cytosol] + cis-vaccenic acid [cytosol] + CoA [cytosol]. (No3), encoded by ACSL1.
- (9E)-octadecenoyl-CoA + AMP + PPi → pmet_HMR_0267 in the cytosol. (arm), encoded by ACSL4 or ACSL3 or ACSL1.
- 0.00023148 prot_O60488 [extracellular] + pmet_HMR_0267 [cytosol] → ATP [cytosol] + CoA [cytosol] + elaidate [cytosol]. (No1), encoded by ACSL4.
- ATP + CoA + elaidate → pmet_HMR_0267_REV in the cytosol. (reversible) (arm), encoded by ACSL4 or ACSL3 or ACSL1.
- 0.0095785 prot_O60488 [extracellular] + pmet_HMR_0267_REV [cytosol] → (9E)-octadecenoyl-CoA [cytosol] + AMP [cytosol] + PPi [cytosol]. (reversible) (No1), encoded by ACSL4.
- 0.0095785 prot_O95573 [extracellular] + pmet_HMR_0267_REV [cytosol] → (9E)-octadecenoyl-CoA [cytosol] + AMP [cytosol] + PPi [cytosol]. (reversible) (No2), encoded by ACSL3.
- 0.0095785 prot_P33121 [extracellular] + pmet_HMR_0267_REV [cytosol] → (9E)-octadecenoyl-CoA [cytosol] + AMP [cytosol] + PPi [cytosol]. (reversible) (No3), encoded by ACSL1.
- 0.00023148 prot_O95573 [extracellular] + pmet_HMR_0267 [cytosol] → ATP [cytosol] + CoA [cytosol] + elaidate [cytosol]. (No2), encoded by ACSL3.
- 0.00023148 prot_P33121 [extracellular] + pmet_HMR_0267 [cytosol] → ATP [cytosol] + CoA [cytosol] + elaidate [cytosol]. (No3), encoded by ACSL1.
- (6Z,9Z)-octadecadienoic acid + ATP + CoA → pmet_HMR_0275 in the cytosol. (arm), encoded by ACSL4 or ACSL3 or ACSL1.
- 0.0095785 prot_O60488 [extracellular] + pmet_HMR_0275 [cytosol] → (6Z,9Z)-octadecadienoyl-CoA [cytosol] + AMP [cytosol] + PPi [cytosol]. (No1), encoded by ACSL4.
- (6Z,9Z)-octadecadienoyl-CoA + AMP + PPi → pmet_HMR_0275_REV in the cytosol. (reversible) (arm), encoded by ACSL4 or ACSL3 or ACSL1.
- 0.00023148 prot_O60488 [extracellular] + pmet_HMR_0275_REV [cytosol] → (6Z,9Z)-octadecadienoic acid [cytosol] + ATP [cytosol] + CoA [cytosol]. (reversible) (No1), encoded by ACSL4.
- 0.00023148 prot_O95573 [extracellular] + pmet_HMR_0275_REV [cytosol] → (6Z,9Z)-octadecadienoic acid [cytosol] + ATP [cytosol] + CoA [cytosol]. (reversible) (No2), encoded by ACSL3.
- 0.00023148 prot_P33121 [extracellular] + pmet_HMR_0275_REV [cytosol] → (6Z,9Z)-octadecadienoic acid [cytosol] + ATP [cytosol] + CoA [cytosol]. (reversible) (No3), encoded by ACSL1.
- 0.0095785 prot_O95573 [extracellular] + pmet_HMR_0275 [cytosol] → (6Z,9Z)-octadecadienoyl-CoA [cytosol] + AMP [cytosol] + PPi [cytosol]. (No2), encoded by ACSL3.
- 0.0095785 prot_P33121 [extracellular] + pmet_HMR_0275 [cytosol] → (6Z,9Z)-octadecadienoyl-CoA [cytosol] + AMP [cytosol] + PPi [cytosol]. (No3), encoded by ACSL1.
- AMP + nonadecanoyl-CoA + PPi → pmet_HMR_0279 in the cytosol. (arm), encoded by ACSL4 or ACSL3 or ACSL1.
- 0.00023148 prot_O60488 [extracellular] + pmet_HMR_0279 [cytosol] → ATP [cytosol] + CoA [cytosol] + nonadecylic acid [cytosol]. (No1), encoded by ACSL4.
- ATP + CoA + nonadecylic acid → pmet_HMR_0279_REV in the cytosol. (reversible) (arm), encoded by ACSL4 or ACSL3 or ACSL1.
- 0.0095785 prot_O60488 [extracellular] + pmet_HMR_0279_REV [cytosol] → AMP [cytosol] + nonadecanoyl-CoA [cytosol] + PPi [cytosol]. (reversible) (No1), encoded by ACSL4.
- 0.0095785 prot_O95573 [extracellular] + pmet_HMR_0279_REV [cytosol] → AMP [cytosol] + nonadecanoyl-CoA [cytosol] + PPi [cytosol]. (reversible) (No2), encoded by ACSL3.
- 0.0095785 prot_P33121 [extracellular] + pmet_HMR_0279_REV [cytosol] → AMP [cytosol] + nonadecanoyl-CoA [cytosol] + PPi [cytosol]. (reversible) (No3), encoded by ACSL1.
- 0.00023148 prot_O95573 [extracellular] + pmet_HMR_0279 [cytosol] → ATP [cytosol] + CoA [cytosol] + nonadecylic acid [cytosol]. (No2), encoded by ACSL3.
- 0.00023148 prot_P33121 [extracellular] + pmet_HMR_0279 [cytosol] → ATP [cytosol] + CoA [cytosol] + nonadecylic acid [cytosol]. (No3), encoded by ACSL1.
- AMP + eicosanoyl-CoA + PPi → pmet_HMR_0283 in the cytosol. (arm), encoded by ACSL4 or ACSL3 or ACSL1.
- 0.00023148 prot_O60488 [extracellular] + pmet_HMR_0283 [cytosol] → ATP [cytosol] + CoA [cytosol] + eicosanoate [cytosol]. (No1), encoded by ACSL4.
- ATP + CoA + eicosanoate → pmet_HMR_0283_REV in the cytosol. (reversible) (arm), encoded by ACSL4 or ACSL3 or ACSL1.
- 0.0095785 prot_O60488 [extracellular] + pmet_HMR_0283_REV [cytosol] → AMP [cytosol] + eicosanoyl-CoA [cytosol] + PPi [cytosol]. (reversible) (No1), encoded by ACSL4.
- 0.0095785 prot_O95573 [extracellular] + pmet_HMR_0283_REV [cytosol] → AMP [cytosol] + eicosanoyl-CoA [cytosol] + PPi [cytosol]. (reversible) (No2), encoded by ACSL3.
- 0.0095785 prot_P33121 [extracellular] + pmet_HMR_0283_REV [cytosol] → AMP [cytosol] + eicosanoyl-CoA [cytosol] + PPi [cytosol]. (reversible) (No3), encoded by ACSL1.
- 0.00023148 prot_O95573 [extracellular] + pmet_HMR_0283 [cytosol] → ATP [cytosol] + CoA [cytosol] + eicosanoate [cytosol]. (No2), encoded by ACSL3.
- 0.00023148 prot_P33121 [extracellular] + pmet_HMR_0283 [cytosol] → ATP [cytosol] + CoA [cytosol] + eicosanoate [cytosol]. (No3), encoded by ACSL1.
- (13Z)-eicosenoic acid + ATP + CoA → pmet_HMR_0289 in the cytosol. (arm), encoded by ACSL4 or ACSL3 or ACSL1.
- 0.0095785 prot_O60488 [extracellular] + pmet_HMR_0289 [cytosol] → (13Z)-eicosenoyl-CoA [cytosol] + AMP [cytosol] + PPi [cytosol]. (No1), encoded by ACSL4.
- (13Z)-eicosenoyl-CoA + AMP + PPi → pmet_HMR_0289_REV in the cytosol. (reversible) (arm), encoded by ACSL4 or ACSL3 or ACSL1.
- 0.00023148 prot_O60488 [extracellular] + pmet_HMR_0289_REV [cytosol] → (13Z)-eicosenoic acid [cytosol] + ATP [cytosol] + CoA [cytosol]. (reversible) (No1), encoded by ACSL4.
- 0.00023148 prot_O95573 [extracellular] + pmet_HMR_0289_REV [cytosol] → (13Z)-eicosenoic acid [cytosol] + ATP [cytosol] + CoA [cytosol]. (reversible) (No2), encoded by ACSL3.
- 0.00023148 prot_P33121 [extracellular] + pmet_HMR_0289_REV [cytosol] → (13Z)-eicosenoic acid [cytosol] + ATP [cytosol] + CoA [cytosol]. (reversible) (No3), encoded by ACSL1.
- 0.0095785 prot_O95573 [extracellular] + pmet_HMR_0289 [cytosol] → (13Z)-eicosenoyl-CoA [cytosol] + AMP [cytosol] + PPi [cytosol]. (No2), encoded by ACSL3.
- 0.0095785 prot_P33121 [extracellular] + pmet_HMR_0289 [cytosol] → (13Z)-eicosenoyl-CoA [cytosol] + AMP [cytosol] + PPi [cytosol]. (No3), encoded by ACSL1.
- (11Z)-eicosenoyl-CoA + AMP + PPi → pmet_HMR_0293 in the cytosol. (arm), encoded by ACSL4 or ACSL3 or ACSL1.
- 0.00023148 prot_O60488 [extracellular] + pmet_HMR_0293 [cytosol] → ATP [cytosol] + cis-gondoic acid [cytosol] + CoA [cytosol]. (No1), encoded by ACSL4.
- ATP + cis-gondoic acid + CoA → pmet_HMR_0293_REV in the cytosol. (reversible) (arm), encoded by ACSL4 or ACSL3 or ACSL1.
- 0.0095785 prot_O60488 [extracellular] + pmet_HMR_0293_REV [cytosol] → (11Z)-eicosenoyl-CoA [cytosol] + AMP [cytosol] + PPi [cytosol]. (reversible) (No1), encoded by ACSL4.
- 0.0095785 prot_O95573 [extracellular] + pmet_HMR_0293_REV [cytosol] → (11Z)-eicosenoyl-CoA [cytosol] + AMP [cytosol] + PPi [cytosol]. (reversible) (No2), encoded by ACSL3.
- 0.0095785 prot_P33121 [extracellular] + pmet_HMR_0293_REV [cytosol] → (11Z)-eicosenoyl-CoA [cytosol] + AMP [cytosol] + PPi [cytosol]. (reversible) (No3), encoded by ACSL1.
- 0.00023148 prot_O95573 [extracellular] + pmet_HMR_0293 [cytosol] → ATP [cytosol] + cis-gondoic acid [cytosol] + CoA [cytosol]. (No2), encoded by ACSL3.
- 0.00023148 prot_P33121 [extracellular] + pmet_HMR_0293 [cytosol] → ATP [cytosol] + cis-gondoic acid [cytosol] + CoA [cytosol]. (No3), encoded by ACSL1.
- 9-eicosenoic acid + ATP + CoA → pmet_HMR_0297 in the cytosol. (arm), encoded by ACSL4 or ACSL3 or ACSL1.
- 0.0095785 prot_O60488 [extracellular] + pmet_HMR_0297 [cytosol] → 9-eicosenoyl-CoA [cytosol] + AMP [cytosol] + PPi [cytosol]. (No1), encoded by ACSL4.
- 9-eicosenoyl-CoA + AMP + PPi → pmet_HMR_0297_REV in the cytosol. (reversible) (arm), encoded by ACSL4 or ACSL3 or ACSL1.
- 0.00023148 prot_O60488 [extracellular] + pmet_HMR_0297_REV [cytosol] → 9-eicosenoic acid [cytosol] + ATP [cytosol] + CoA [cytosol]. (reversible) (No1), encoded by ACSL4.
- 0.00023148 prot_O95573 [extracellular] + pmet_HMR_0297_REV [cytosol] → 9-eicosenoic acid [cytosol] + ATP [cytosol] + CoA [cytosol]. (reversible) (No2), encoded by ACSL3.
- 0.00023148 prot_P33121 [extracellular] + pmet_HMR_0297_REV [cytosol] → 9-eicosenoic acid [cytosol] + ATP [cytosol] + CoA [cytosol]. (reversible) (No3), encoded by ACSL1.
- 0.0095785 prot_O95573 [extracellular] + pmet_HMR_0297 [cytosol] → 9-eicosenoyl-CoA [cytosol] + AMP [cytosol] + PPi [cytosol]. (No2), encoded by ACSL3.
- 0.0095785 prot_P33121 [extracellular] + pmet_HMR_0297 [cytosol] → 9-eicosenoyl-CoA [cytosol] + AMP [cytosol] + PPi [cytosol]. (No3), encoded by ACSL1.
- (8Z,11Z)-eicosadienoyl-CoA + AMP + PPi → pmet_HMR_0301 in the cytosol. (arm), encoded by ACSL4 or ACSL3 or ACSL1.
- 0.00023148 prot_O60488 [extracellular] + pmet_HMR_0301 [cytosol] → 8,11-eicosadienoic acid [cytosol] + ATP [cytosol] + CoA [cytosol]. (No1), encoded by ACSL4.
- 8,11-eicosadienoic acid + ATP + CoA → pmet_HMR_0301_REV in the cytosol. (reversible) (arm), encoded by ACSL4 or ACSL3 or ACSL1.
- 0.0095785 prot_O60488 [extracellular] + pmet_HMR_0301_REV [cytosol] → (8Z,11Z)-eicosadienoyl-CoA [cytosol] + AMP [cytosol] + PPi [cytosol]. (reversible) (No1), encoded by ACSL4.
- 0.0095785 prot_O95573 [extracellular] + pmet_HMR_0301_REV [cytosol] → (8Z,11Z)-eicosadienoyl-CoA [cytosol] + AMP [cytosol] + PPi [cytosol]. (reversible) (No2), encoded by ACSL3.
- 0.0095785 prot_P33121 [extracellular] + pmet_HMR_0301_REV [cytosol] → (8Z,11Z)-eicosadienoyl-CoA [cytosol] + AMP [cytosol] + PPi [cytosol]. (reversible) (No3), encoded by ACSL1.
- 0.00023148 prot_O95573 [extracellular] + pmet_HMR_0301 [cytosol] → 8,11-eicosadienoic acid [cytosol] + ATP [cytosol] + CoA [cytosol]. (No2), encoded by ACSL3.
- 0.00023148 prot_P33121 [extracellular] + pmet_HMR_0301 [cytosol] → 8,11-eicosadienoic acid [cytosol] + ATP [cytosol] + CoA [cytosol]. (No3), encoded by ACSL1.
- (5Z,8Z,11Z)-eicosatrienoyl-CoA + AMP + PPi → pmet_HMR_0305 in the cytosol. (arm), encoded by ACSL4 or ACSL3 or ACSL1.
- 0.00023148 prot_O60488 [extracellular] + pmet_HMR_0305 [cytosol] → ATP [cytosol] + CoA [cytosol] + mead acid [cytosol]. (No1), encoded by ACSL4.
- ATP + CoA + mead acid → pmet_HMR_0305_REV in the cytosol. (reversible) (arm), encoded by ACSL4 or ACSL3 or ACSL1.
- 0.0095785 prot_O60488 [extracellular] + pmet_HMR_0305_REV [cytosol] → (5Z,8Z,11Z)-eicosatrienoyl-CoA [cytosol] + AMP [cytosol] + PPi [cytosol]. (reversible) (No1), encoded by ACSL4.
- 0.0095785 prot_O95573 [extracellular] + pmet_HMR_0305_REV [cytosol] → (5Z,8Z,11Z)-eicosatrienoyl-CoA [cytosol] + AMP [cytosol] + PPi [cytosol]. (reversible) (No2), encoded by ACSL3.
- 0.0095785 prot_P33121 [extracellular] + pmet_HMR_0305_REV [cytosol] → (5Z,8Z,11Z)-eicosatrienoyl-CoA [cytosol] + AMP [cytosol] + PPi [cytosol]. (reversible) (No3), encoded by ACSL1.
- 0.00023148 prot_O95573 [extracellular] + pmet_HMR_0305 [cytosol] → ATP [cytosol] + CoA [cytosol] + mead acid [cytosol]. (No2), encoded by ACSL3.
- 0.00023148 prot_P33121 [extracellular] + pmet_HMR_0305 [cytosol] → ATP [cytosol] + CoA [cytosol] + mead acid [cytosol]. (No3), encoded by ACSL1.
- AMP + heneicosanoyl-CoA + PPi → pmet_HMR_0309 in the cytosol. (arm), encoded by ACSL4 or ACSL3 or ACSL1.
- 0.00023148 prot_O60488 [extracellular] + pmet_HMR_0309 [cytosol] → ATP [cytosol] + CoA [cytosol] + henicosanoic acid [cytosol]. (No1), encoded by ACSL4.
- ATP + CoA + henicosanoic acid → pmet_HMR_0309_REV in the cytosol. (reversible) (arm), encoded by ACSL4 or ACSL3 or ACSL1.
- 0.0095785 prot_O60488 [extracellular] + pmet_HMR_0309_REV [cytosol] → AMP [cytosol] + heneicosanoyl-CoA [cytosol] + PPi [cytosol]. (reversible) (No1), encoded by ACSL4.
- 0.0095785 prot_O95573 [extracellular] + pmet_HMR_0309_REV [cytosol] → AMP [cytosol] + heneicosanoyl-CoA [cytosol] + PPi [cytosol]. (reversible) (No2), encoded by ACSL3.
- 0.0095785 prot_P33121 [extracellular] + pmet_HMR_0309_REV [cytosol] → AMP [cytosol] + heneicosanoyl-CoA [cytosol] + PPi [cytosol]. (reversible) (No3), encoded by ACSL1.
- 0.00023148 prot_O95573 [extracellular] + pmet_HMR_0309 [cytosol] → ATP [cytosol] + CoA [cytosol] + henicosanoic acid [cytosol]. (No2), encoded by ACSL3.
- 0.00023148 prot_P33121 [extracellular] + pmet_HMR_0309 [cytosol] → ATP [cytosol] + CoA [cytosol] + henicosanoic acid [cytosol]. (No3), encoded by ACSL1.
- AMP + docosanoyl-CoA + PPi → pmet_HMR_0313 in the cytosol. (arm), encoded by ACSL4 or ACSL3 or ACSL1.
- 0.00023148 prot_O60488 [extracellular] + pmet_HMR_0313 [cytosol] → ATP [cytosol] + behenic acid [cytosol] + CoA [cytosol]. (No1), encoded by ACSL4.
- ATP + behenic acid + CoA → pmet_HMR_0313_REV in the cytosol. (reversible) (arm), encoded by ACSL4 or ACSL3 or ACSL1.
- 0.0095785 prot_O60488 [extracellular] + pmet_HMR_0313_REV [cytosol] → AMP [cytosol] + docosanoyl-CoA [cytosol] + PPi [cytosol]. (reversible) (No1), encoded by ACSL4.
- 0.0095785 prot_O95573 [extracellular] + pmet_HMR_0313_REV [cytosol] → AMP [cytosol] + docosanoyl-CoA [cytosol] + PPi [cytosol]. (reversible) (No2), encoded by ACSL3.
- 0.0095785 prot_P33121 [extracellular] + pmet_HMR_0313_REV [cytosol] → AMP [cytosol] + docosanoyl-CoA [cytosol] + PPi [cytosol]. (reversible) (No3), encoded by ACSL1.
- 0.00023148 prot_O95573 [extracellular] + pmet_HMR_0313 [cytosol] → ATP [cytosol] + behenic acid [cytosol] + CoA [cytosol]. (No2), encoded by ACSL3.
- 0.00023148 prot_P33121 [extracellular] + pmet_HMR_0313 [cytosol] → ATP [cytosol] + behenic acid [cytosol] + CoA [cytosol]. (No3), encoded by ACSL1.
- (13Z)-docosenoyl-CoA + AMP + PPi → pmet_HMR_0319 in the cytosol. (arm), encoded by ACSL4 or ACSL3 or ACSL1.
- 0.00023148 prot_O60488 [extracellular] + pmet_HMR_0319 [cytosol] → ATP [cytosol] + cis-erucic acid [cytosol] + CoA [cytosol]. (No1), encoded by ACSL4.
- ATP + cis-erucic acid + CoA → pmet_HMR_0319_REV in the cytosol. (reversible) (arm), encoded by ACSL4 or ACSL3 or ACSL1.
- 0.0095785 prot_O60488 [extracellular] + pmet_HMR_0319_REV [cytosol] → (13Z)-docosenoyl-CoA [cytosol] + AMP [cytosol] + PPi [cytosol]. (reversible) (No1), encoded by ACSL4.
- 0.0095785 prot_O95573 [extracellular] + pmet_HMR_0319_REV [cytosol] → (13Z)-docosenoyl-CoA [cytosol] + AMP [cytosol] + PPi [cytosol]. (reversible) (No2), encoded by ACSL3.
- 0.0095785 prot_P33121 [extracellular] + pmet_HMR_0319_REV [cytosol] → (13Z)-docosenoyl-CoA [cytosol] + AMP [cytosol] + PPi [cytosol]. (reversible) (No3), encoded by ACSL1.
- 0.00023148 prot_O95573 [extracellular] + pmet_HMR_0319 [cytosol] → ATP [cytosol] + cis-erucic acid [cytosol] + CoA [cytosol]. (No2), encoded by ACSL3.
- 0.00023148 prot_P33121 [extracellular] + pmet_HMR_0319 [cytosol] → ATP [cytosol] + cis-erucic acid [cytosol] + CoA [cytosol]. (No3), encoded by ACSL1.
- (11Z)-docosenoyl-CoA + AMP + PPi → pmet_HMR_0323 in the cytosol. (arm), encoded by ACSL4 or ACSL3 or ACSL1.
- 0.00023148 prot_O60488 [extracellular] + pmet_HMR_0323 [cytosol] → ATP [cytosol] + cis-cetoleic acid [cytosol] + CoA [cytosol]. (No1), encoded by ACSL4.
- ATP + cis-cetoleic acid + CoA → pmet_HMR_0323_REV in the cytosol. (reversible) (arm), encoded by ACSL4 or ACSL3 or ACSL1.

Subsystem: Fatty acid activation (cytosolic)